Model Exported from COBRA Toolbox (hongzhonglu/yeast_GEM_multi_omics_analysis): Transport [c, n]
Organism: Saccharomyces cerevisiae S288C
49 reactions.

1. 1D-myo-inositol 1,3,4,5,6-pentakisphosphate diffusion (r_1560)
   myo-inositol 1,3,4,5,6-pentakisphosphate (s_1156) <=> myo-inositol 1,3,4,5,6-pentakisphosphate (s_1157)  (cytoplasm)

2. 2-oxoglutarate transport (r_1587)
   2-oxoglutarate (s_0180) <=> 2-oxoglutarate (s_0183)  (cytoplasm)

3. acetate transport (r_1635)
   acetate (s_0362) <=> acetate (s_0366)  (cytoplasm)

4. acetyl-CoA transport (r_1637)
   acetyl-CoA (s_0373) <=> acetyl-CoA (s_0377)  (cytoplasm)

5. ADP transport (r_1644)
   ADP (s_0394) <=> ADP (s_0398)  (cytoplasm)

6. AMP transport (r_1656)
   AMP (s_0425) <=> AMP (s_0423)  (cytoplasm)

7. ATP diffusion (r_1660)
   ATP (s_0434) <=> ATP (s_0438)  (cytoplasm)

8. bicarbonate transport (r_1669)
   bicarbonate (s_0445) <=> bicarbonate (s_0448)  (cytoplasm)

9. CDP transport (r_1675)
   CDP (s_0467) <=> CDP (s_0468)  (cytoplasm)

10. CO2 transport (r_1694)
   CO2 (s_0461) <=> CO2 (s_0456)  (cytoplasm)

11. coenzyme A transport (r_1699)
   CoA (s_0529) <=> CoA (s_0533)  (cytoplasm)

12. dADP transport (r_1720)
   dADP (s_0582) <=> dADP (s_0583)  (cytoplasm)

13. dCDP transport (r_1721)
   dCDP (s_0587) <=> dCDP (s_0588)  (cytoplasm)

14. deamino-NAD+ diffusion (r_1726)
   deamido-NAD(+) (s_0591) <=> deamido-NAD(+) (s_0593)  (cytoplasm)

15. dGDP transport (r_1737)
   dGDP (s_0613) <=> dGDP (s_0614)  (cytoplasm)

16. dUDP diffusion (r_1751)
   dUDP (s_0652) <=> dUDP (s_0653)  (cytoplasm)

17. dUMP transport (r_1752)
   dUMP (s_0654) <=> dUMP (s_0655)  (cytoplasm)

18. GDP transport (r_1802)
   GDP (s_0739) <=> GDP (s_0742)  (cytoplasm)

19. H+ diffusion (r_1829)
   H+ (s_0794) <=> H+ (s_0800)  (cytoplasm)

20. hydrogen peroxide transport (r_1839)
   hydrogen peroxide (s_0837) <=> hydrogen peroxide (s_0839)  (cytoplasm)

21. inositol hexakisphosphate transport (r_1849)
   myo-inositol hexakisphosphate (s_1158) <=> myo-inositol hexakisphosphate (s_1159)  (cytoplasm)

22. L-glutamate transport (r_1890)
   L-glutamate (s_0991) <=> L-glutamate (s_0994)  (cytoplasm)

23. L-glutamine transport (r_1892)
   L-glutamine (s_0999) <=> L-glutamine (s_1001)  (cytoplasm)

24. nicotinamide diffusion (r_1966)
   nicotinamide (s_1216) <=> nicotinamide (s_1217)  (cytoplasm)

25. NMN transport (r_1970)
   NMN (s_1224) <=> NMN (s_1227)  (cytoplasm)

26. UMP transport (r_2089)
   UMP (s_1545) <=> UMP (s_1548)  (cytoplasm)

27. water diffusion (r_2097)
   H2O (s_0803) <=> H2O (s_0808)  (cytoplasm)

28. 1-phosphatidyl-1D-myo-inositol 4,5-bisphosphate (1-16:0, 2-16:1) transport, nucleus-cytoplasm (r_3632)
   1-phosphatidyl-1D-myo-inositol 4,5-bisphosphate (1-16:0, 2-16:1) (s_3400) <=> 1-phosphatidyl-1D-myo-inositol 4,5-bisphosphate (1-16:0, 2-16:1) (s_3496)  (cytoplasm)

29. 1-phosphatidyl-1D-myo-inositol 4,5-bisphosphate (1-16:1, 2-16:1) transport, nucleus-cytoplasm (r_3633)
   1-phosphatidyl-1D-myo-inositol 4,5-bisphosphate (1-16:1, 2-16:1) (s_3401) <=> 1-phosphatidyl-1D-myo-inositol 4,5-bisphosphate (1-16:1, 2-16:1) (s_3499)  (cytoplasm)

30. 1-phosphatidyl-1D-myo-inositol 4,5-bisphosphate (1-18:0, 2-16:1) transport, nucleus-cytoplasm (r_3634)
   1-phosphatidyl-1D-myo-inositol 4,5-bisphosphate (1-18:0, 2-16:1) (s_3402) <=> 1-phosphatidyl-1D-myo-inositol 4,5-bisphosphate (1-18:0, 2-16:1) (s_3501)  (cytoplasm)

31. 1-phosphatidyl-1D-myo-inositol 4,5-bisphosphate (1-18:1, 2-16:1) transport, nucleus-cytoplasm (r_3635)
   1-phosphatidyl-1D-myo-inositol 4,5-bisphosphate (1-18:1, 2-16:1) (s_3403) <=> 1-phosphatidyl-1D-myo-inositol 4,5-bisphosphate (1-18:1, 2-16:1) (s_3503)  (cytoplasm)

32. 1-phosphatidyl-1D-myo-inositol 4,5-bisphosphate (1-16:0, 2-18:1) transport, nucleus-cytoplasm (r_3636)
   1-phosphatidyl-1D-myo-inositol 4,5-bisphosphate (1-16:0, 2-18:1) (s_3404) <=> 1-phosphatidyl-1D-myo-inositol 4,5-bisphosphate (1-16:0, 2-18:1) (s_3505)  (cytoplasm)

33. 1-phosphatidyl-1D-myo-inositol 4,5-bisphosphate (1-16:1, 2-18:1) transport, nucleus-cytoplasm (r_3637)
   1-phosphatidyl-1D-myo-inositol 4,5-bisphosphate (1-16:1, 2-18:1) (s_3405) <=> 1-phosphatidyl-1D-myo-inositol 4,5-bisphosphate (1-16:1, 2-18:1) (s_3507)  (cytoplasm)

34. 1-phosphatidyl-1D-myo-inositol 4,5-bisphosphate (1-18:0, 2-18:1) transport, nucleus-cytoplasm (r_3638)
   1-phosphatidyl-1D-myo-inositol 4,5-bisphosphate (1-18:0, 2-18:1) (s_3406) <=> 1-phosphatidyl-1D-myo-inositol 4,5-bisphosphate (1-18:0, 2-18:1) (s_3509)  (cytoplasm)

35. 1-phosphatidyl-1D-myo-inositol 4,5-bisphosphate (1-18:1, 2-18:1) transport, nucleus-cytoplasm (r_3639)
   1-phosphatidyl-1D-myo-inositol 4,5-bisphosphate (1-18:1, 2-18:1) (s_3407) <=> 1-phosphatidyl-1D-myo-inositol 4,5-bisphosphate (1-18:1, 2-18:1) (s_3511)  (cytoplasm)

36. diglyceride (1-16:0, 2-16:1) transport, nucleus-cytoplasm (r_3640)
   diglyceride (1-16:0, 2-16:1) (s_3513) <=> diglyceride (1-16:0, 2-16:1) (s_3497)  (cytoplasm)

37. diglyceride (1-16:1, 2-16:1) transport, nucleus-cytoplasm (r_3641)
   diglyceride (1-16:1, 2-16:1) (s_3514) <=> diglyceride (1-16:1, 2-16:1) (s_3500)  (cytoplasm)

38. diglyceride (1-18:0, 2-16:1) transport, nucleus-cytoplasm (r_3642)
   diglyceride (1-18:0, 2-16:1) (s_3515) <=> diglyceride (1-18:0, 2-16:1) (s_3502)  (cytoplasm)

39. diglyceride (1-18:1, 2-16:1) transport, nucleus-cytoplasm (r_3643)
   diglyceride (1-18:1, 2-16:1) (s_3516) <=> diglyceride (1-18:1, 2-16:1) (s_3504)  (cytoplasm)

40. diglyceride (1-16:0, 2-18:1) transport, nucleus-cytoplasm (r_3644)
   diglyceride (1-16:0, 2-18:1) (s_3517) <=> diglyceride (1-16:0, 2-18:1) (s_3506)  (cytoplasm)

41. diglyceride (1-16:1, 2-18:1) transport, nucleus-cytoplasm (r_3645)
   diglyceride (1-16:1, 2-18:1) (s_3518) <=> diglyceride (1-16:1, 2-18:1) (s_3508)  (cytoplasm)

42. diglyceride (1-18:0, 2-18:1) transport, nucleus-cytoplasm (r_3646)
   diglyceride (1-18:0, 2-18:1) (s_3519) <=> diglyceride (1-18:0, 2-18:1) (s_3510)  (cytoplasm)

43. diglyceride (1-18:1, 2-18:1) transport, nucleus-cytoplasm (r_3647)
   diglyceride (1-18:1, 2-18:1) (s_3520) <=> diglyceride (1-18:1, 2-18:1) (s_3512)  (cytoplasm)

44. ADP-ribose transport (r_4603)
   ADP-ribose (s_3761) <=> ADP-ribose (s_0402)  (cytoplasm)
   Note: added after Gapfilling (PR #185); unknown transporter

45. UDP transport (r_4610)
   UDP (s_1538) <=> UDP (s_1540)  (cytoplasm)
   Note: added after Gapfilling (PR #185); unknown transporter

46. TRX1 disulphide transport (r_4612)
   TRX1 disulphide (s_1620) <=> TRX1 disulphide (s_1622)  (cytoplasm)

47. (R)-acetoin transport (r_4614)
   (R)-acetoin (s_0020) + H+ (s_0794) <=> H+ (s_0800) + (R)-acetoin (s_3751)  (cytoplasm)
   Note: added after Gapfilling (PR #185); unknown transporter

48. S-adenosyl-L-methionine transport (r_4617)
   S-adenosyl-L-methionine (s_1416) <=> S-adenosyl-L-methionine (s_3818)  (cytoplasm)

49. polyphosphate transport, c-n (r_4746)
   H+ (s_0794) + polyphosphate (s_4018) <=> H+ (s_0800) + polyphosphate (s_4292)  (cytoplasm)
   Note: Volatile esters and polyphosphate curation (PR #337)